One subsystem of BOFsensitivity_Yl (jdtibochab/sensitivityAnalysis), a genome-scale metabolic model of Yarrowia lipolytica CLIB122: 143 reactions and 146 genes.

- R Mevalonate [extracellular space] <-> R Mevalonate [cytosol]. (R)-mevalonate transport, no gene assigned.
- R R 2 3 Butanediol [cytosol] <-> R R 2 3 Butanediol [extracellular space]. (R,R)-butanediol transport, no gene assigned.
- H+ [extracellular space] + 4-Aminobutanoate [extracellular space] -> H+ [cytosol] + 4-Aminobutanoate [cytosol]. 4-aminobutyrate transport, encoded by YALI0B09537g or YALI0D15422g or YALI0A03135g or YALI0A07579g or YALI0A19558g or YALI0D00495g or YALI0D17688g or YALI0E07205g or YALI0F01078g.
- H+ [extracellular space] + 5-Amino-4-oxopentanoate [extracellular space] -> H+ [cytosol] + 5-Amino-4-oxopentanoate [cytosol]. 5-aminolevulinate transport, encoded by YALI0A03135g or YALI0A07579g or YALI0A19558g or YALI0D00495g or YALI0D17688g or YALI0E07205g or YALI0F01078g.
- 5-Formyltetrahydrofolate [extracellular space] <-> 5-Formyltetrahydrofolate [cytosol]. 5-formyltetrahydrofolic acid transport, no gene assigned.
- H+ [extracellular space] + 8-Amino-7-oxononanoate [extracellular space] <-> H+ [cytosol] + 8-Amino-7-oxononanoate [cytosol]. 8-Amino-7-oxononanoate transport, encoded by YALI0F01078g or YALI0A19558g or YALI0E07205g or YALI0D17688g or YALI0A03135g or YALI0D00495g or YALI0E18139g or YALI0A07579g.
- Acetate [cytosol] <-> Acetate [extracellular space]. acetate transport, encoded by YALI0C23298g or YALI0E12837g or YALI0E27291g or YALI0F13145g or YALI0F16225g.
- H+ [extracellular space] + Adenine [extracellular space] -> H+ [cytosol] + Adenine [cytosol]. adenine transport, encoded by YALI0D07392g or YALI0F30569g.
- H+ [extracellular space] + Adenosine [extracellular space] -> H+ [cytosol] + Adenosine [cytosol]. adenosine transport, encoded by YALI0C23342g.
- Allantoate [extracellular space] -> Allantoate [cytosol]. allantoate uniport, encoded by YALI0C13574g or YALI0C16907g or YALI0D05819g or YALI0D13970g or YALI0F16423g.
- Allantoin [extracellular space] -> Allantoin [cytosol]. allantoin uniport, encoded by YALI0D05621g.
- Ammonia [extracellular space] <-> Ammonia [cytosol]. ammonia transport, encoded by YALI0E27203g or YALI0F12925g or YALI0C23617g or YALI0A19228g or YALI0F16896g or YALI0A02244g or YALI0B13794g.
- H+ [extracellular space] + Biotin [extracellular space] -> H+ [cytosol] + Biotin [cytosol]. biotin uptake, encoded by YALI0C00627g or YALI0C17281g or YALI0C17303g.
- H+ [extracellular space] + Choline [extracellular space] -> H+ [cytosol] + Choline [cytosol]. choline transport, encoded by YALI0A18183g.
- H+ [extracellular space] + Cytidine [extracellular space] -> H+ [cytosol] + Cytidine [cytosol]. cytidine transport, encoded by YALI0C23342g.
- H+ [extracellular space] + Cytosine [extracellular space] -> H+ [cytosol] + Cytosine [cytosol]. cytosine transport, encoded by YALI0D07392g or YALI0F30569g.
- H+ [extracellular space] + D-Fructose [extracellular space] -> H+ [cytosol] + D-Fructose [cytosol]. D-fructose transport, encoded by YALI0F19184g.
- H+ [extracellular space] + D-Galactose [extracellular space] -> H+ [cytosol] + D-Galactose [cytosol]. D-galactose transport, encoded by YALI0D00132g or YALI0D01111g or YALI0D18876g or YALI0B01342g or YALI0E23287g or YALI0B00396g or YALI0A01958g or YALI0A08998g or YALI0F23903g or YALI0C16522g or YALI0C06424g or YALI0D00363g or YALI0F06776g or YALI0F19184g or YALI0E20427g or YALI0A14212g or YALI0F25553g or YALI0C04730g or YALI0F18084g or YALI0B06391g or YALI0B21230g or YALI0C08943g or YALI0B17138g.
- H+ [extracellular space] + D-Lactate [extracellular space] <-> D-Lactate [cytosol] + H+ [cytosol]. D-lactate transport, encoded by YALI0C15488g or YALI0C21406g or YALI0D20108g or YALI0D24607g.
- H+ [extracellular space] + D-Mannose [extracellular space] -> H+ [cytosol] + D-Mannose [cytosol]. D-mannose transport, encoded by YALI0F19184g.
- Episterol [extracellular space] <-> Episterol [cytosol]. episterol transport, encoded by YALI0E14729g or YALI0F17996g or YALI0D25828g or YALI0B02544g or YALI0C20265g or YALI0B12980g.
- Ergosterol [extracellular space] <-> Ergosterol [cytosol]. ergosterol transport, encoded by YALI0E14729g or YALI0F17996g or YALI0D25828g or YALI0B02544g or YALI0C20265g or YALI0B12980g.
- Ethanolamine [extracellular space] <-> Ethanolamine [cytosol]. ethanolamine transport, no gene assigned.
- Fecosterol [extracellular space] <-> Fecosterol [cytosol]. fecosterol transport, encoded by YALI0B02544g or YALI0F17996g or YALI0B12980g or YALI0C20265g or YALI0E14729g.
- Folate [extracellular space] <-> Folate [cytosol]. folic acid transport, no gene assigned.
- D-Glucose [extracellular space] -> D-Glucose [cytosol]. glucose transport, encoded by YALI0D01111g or YALI0D18876g or YALI0D00132g or YALI0B01342g or YALI0E23287g or YALI0B00396g or YALI0A01958g or YALI0A08998g or YALI0F23903g or YALI0C16522g or YALI0C06424g or YALI0D00363g or YALI0F06776g or YALI0F19184g or YALI0E20427g or YALI0A14212g or YALI0F25553g or YALI0C04730g or YALI0F18084g or YALI0B06391g or YALI0B21230g or YALI0C08943g or YALI0B17138g.
- Reduced glutathione [extracellular space] -> Reduced glutathione [cytosol]. glutathione transport, encoded by YALI0C22616g.
- Sn-Glycero-3-phospho-1-inositol [extracellular space] <-> Sn-Glycero-3-phospho-1-inositol [cytosol]. glycero-3-phospho-1-inositol transport, encoded by YALI0D08382g.
- Sn-Glycero-3-phosphocholine [extracellular space] <-> Sn-Glycero-3-phosphocholine [cytosol]. glycero-3-phosphocholine transport, encoded by YALI0D08382g.
- H+ [extracellular space] + Glycine [extracellular space] <-> H+ [cytosol] + Glycine [cytosol]. glycine transport, encoded by YALI0B16522g or YALI0B19492g or YALI0B19800g or YALI0C09889g or YALI0C17237g or YALI0E10219g or YALI0F19866g or YALI0C00451g or YALI0D15422g or YALI0B09537g.
- H+ [extracellular space] + Guanine [extracellular space] <-> H+ [cytosol] + Guanine [cytosol]. guanine transport, encoded by YALI0D07392g or YALI0F30569g.
- H+ [extracellular space] + Myo-Inositol [extracellular space] -> H+ [cytosol] + Myo-Inositol [cytosol]. inositol transport, encoded by YALI0F23903g.
- Isoamyl acetate [cytosol] -> Isoamyl acetate [extracellular space]. isoamyl acetate transport, no gene assigned.
- H+ [extracellular space] + L-Alanine [extracellular space] <-> H+ [cytosol] + L-Alanine [cytosol]. L-alanine transport, encoded by YALI0B16522g or YALI0B19492g or YALI0B19800g or YALI0C09889g or YALI0C17237g or YALI0E10219g or YALI0F19866g or YALI0B09537g or YALI0D15422g or YALI0C00451g.
- H+ [extracellular space] + L-Arginine [extracellular space] <-> H+ [cytosol] + L-Arginine [cytosol]. L-arganine transport, encoded by YALI0B16522g or YALI0B19492g or YALI0B19800g or YALI0C09889g or YALI0C17237g or YALI0E10219g or YALI0F19866g or YALI0B19338g or YALI0C00451g.
- H+ [extracellular space] + L-Asparagine [extracellular space] <-> H+ [cytosol] + L-Asparagine [cytosol]. L-asparagine transport, encoded by YALI0B16522g or YALI0B19492g or YALI0B19800g or YALI0C09889g or YALI0C17237g or YALI0E10219g or YALI0F19866g or YALI0C00451g or YALI0D15422g or YALI0E20713g.
- H+ [extracellular space] + L-Aspartate [extracellular space] <-> H+ [cytosol] + L-Aspartate [cytosol]. L-aspartate transport, encoded by YALI0B16522g or YALI0B19492g or YALI0B19800g or YALI0C09889g or YALI0C17237g or YALI0E10219g or YALI0F19866g.
- L-Carnitine [extracellular space] <-> L-Carnitine [cytosol]. L-carnitine transport, encoded by YALI0C07678g.
- H+ [extracellular space] + L-Cysteine [extracellular space] <-> H+ [cytosol] + L-Cysteine [cytosol]. L-cystine transport, encoded by YALI0B16522g or YALI0B19492g or YALI0B19800g or YALI0C09889g or YALI0C17237g or YALI0E10219g or YALI0F19866g or YALI0E20713g or YALI0C00451g or YALI0D15422g.
- H+ [extracellular space] + L-Glutamate [extracellular space] <-> H+ [cytosol] + L-Glutamate [cytosol]. L-glutamate transport, encoded by YALI0B16522g or YALI0B19492g or YALI0B19800g or YALI0C09889g or YALI0C17237g or YALI0E10219g or YALI0F19866g or YALI0C00451g or YALI0D15422g.
- H+ [extracellular space] + L-Glutamine [extracellular space] <-> H+ [cytosol] + L-Glutamine [cytosol]. L-glutamine transport, encoded by YALI0B16522g or YALI0B19492g or YALI0B19800g or YALI0C09889g or YALI0C17237g or YALI0E10219g or YALI0F19866g.
- H+ [extracellular space] + L-Histidine [extracellular space] <-> H+ [cytosol] + L-Histidine [cytosol]. L-histidine transport, encoded by YALI0B16522g or YALI0B19492g or YALI0B19800g or YALI0C09889g or YALI0C17237g or YALI0E10219g or YALI0F19866g.
- H+ [extracellular space] + L-Isoleucine [extracellular space] <-> H+ [cytosol] + L-Isoleucine [cytosol]. L-isoleucine transport, encoded by YALI0B16522g or YALI0B19800g or YALI0B19492g or YALI0C09889g or YALI0C17237g or YALI0E10219g or YALI0F19866g.
- H+ [extracellular space] + L-Lactate [extracellular space] -> L-Lactate [cytosol] + H+ [cytosol]. L-lactate transport, encoded by YALI0C15488g or YALI0C21406g or YALI0D20108g or YALI0D24607g.
- H+ [extracellular space] + L-Leucine [extracellular space] <-> H+ [cytosol] + L-Leucine [cytosol]. L-leucine transport, encoded by YALI0B16522g or YALI0B19492g or YALI0B19800g or YALI0C09889g or YALI0C17237g or YALI0E10219g or YALI0F19866g.
- H+ [extracellular space] + L-Lysine [extracellular space] <-> H+ [cytosol] + L-Lysine [cytosol]. L-lysine transport, encoded by YALI0B09537g or YALI0B19338g or YALI0B16522g or YALI0B19492g or YALI0B19800g or YALI0C09889g or YALI0C17237g or YALI0E10219g or YALI0F19866g.
- H+ [extracellular space] + L-Methionine [extracellular space] <-> H+ [cytosol] + L-Methionine [cytosol]. L-methionine transport, encoded by YALI0F25795g or YALI0C00451g or YALI0E10219g or YALI0D16137g or YALI0F07018g or YALI0B16522g or YALI0C07678g or YALI0B09537g or YALI0D09295g or YALI0F01254g or YALI0C17237g or YALI0F19866g or YALI0E20713g or YALI0C09889g or YALI0B19338g or YALI0B20064g or YALI0B19492g or YALI0B19800g or YALI0D15422g.
- H+ [extracellular space] + L-Phenylalanine [extracellular space] <-> H+ [cytosol] + L-Phenylalanine [cytosol]. L-phenylalanine transport, encoded by YALI0B16522g or YALI0B19800g or YALI0B19492g or YALI0C09889g or YALI0C17237g or YALI0E10219g or YALI0F19866g.
- H+ [extracellular space] + L-Proline [extracellular space] <-> H+ [cytosol] + L-Proline [cytosol]. L-proline transport, encoded by YALI0B16522g or YALI0B19492g or YALI0B19800g or YALI0C09889g or YALI0C17237g or YALI0E10219g or YALI0F19866g or YALI0B09537g or YALI0D15422g.
- H+ [extracellular space] + L-Serine [extracellular space] <-> H+ [cytosol] + L-Serine [cytosol]. L-serine transport, encoded by YALI0B16522g or YALI0B19492g or YALI0B19800g or YALI0C09889g or YALI0C17237g or YALI0E10219g or YALI0F19866g or YALI0E20713g or YALI0C00451g or YALI0D15422g.
- H+ [extracellular space] + L-Threonine [extracellular space] <-> H+ [cytosol] + L-Threonine [cytosol]. L-threonine transport, encoded by YALI0B16522g or YALI0B19800g or YALI0B19492g or YALI0C09889g or YALI0C17237g or YALI0E10219g or YALI0F19866g.
- H+ [extracellular space] + L-Tryptophan [extracellular space] <-> H+ [cytosol] + L-Tryptophan [cytosol]. L-tryptophan transport, encoded by YALI0B16522g or YALI0B19492g or YALI0B19800g or YALI0C09889g or YALI0C17237g or YALI0E10219g or YALI0F19866g.
- H+ [extracellular space] + L-Tyrosine [extracellular space] <-> H+ [cytosol] + L-Tyrosine [cytosol]. L-tyrosine transport, encoded by YALI0B16522g or YALI0B19492g or YALI0B19800g or YALI0C09889g or YALI0C17237g or YALI0E10219g or YALI0F19866g.
- H+ [extracellular space] + L-Valine [extracellular space] <-> H+ [cytosol] + L-Valine [cytosol]. L-valine transport, encoded by YALI0B16522g or YALI0B19800g or YALI0B19492g or YALI0C09889g or YALI0C17237g or YALI0E10219g or YALI0F19866g.
- Lanosterol [extracellular space] <-> Lanosterol [cytosol]. lanosterol transport, encoded by YALI0E14729g or YALI0F17996g or YALI0D25828g or YALI0B02544g or YALI0C20265g or YALI0B12980g.
- Nicotinate [extracellular space] <-> Nicotinate [cytosol]. nicotinate transport, encoded by YALI0F21109g or YALI0E27247g or YALI0F19536g or YALI0C08569g or YALI0D10043g or YALI0F28193g or YALI0E20273g or YALI0D12100g or YALI0C02783g or YALI0E20471g or YALI0F05984g or YALI0F28369g.
- H+ [extracellular space] + Ornithine [extracellular space] <-> H+ [cytosol] + Ornithine [cytosol]. orntithine transport, encoded by YALI0B16522g or YALI0B19492g or YALI0B19800g or YALI0C09889g or YALI0C17237g or YALI0E10219g or YALI0F19866g or YALI0B19338g or YALI0C00451g.
- H+ [extracellular space] + (R)-Pantothenate [extracellular space] <-> H+ [cytosol] + (R)-Pantothenate [cytosol]. pantothenate transport, encoded by YALI0F06842g.
- Phosphate [extracellular space] + H+ [extracellular space] <-> H+ [cytosol] + Phosphate [cytosol]. phosphate transport, encoded by YALI0E23859g or YALI0E31064g or YALI0D08382g or YALI0A15125g or YALI0A21307g.
- H+ [extracellular space] + Potassium [extracellular space] <-> H+ [cytosol] + Potassium [cytosol]. potassium transport, encoded by YALI0B17864g.
- H+ [cytosol] + Putrescine [extracellular space] <-> H+ [extracellular space] + Putrescine [cytosol]. putrescine transport, encoded by YALI0A07447g or YALI0F03751g or YALI0C04477g or YALI0F07062g or YALI0E10483g or YALI0B17776g or YALI0D20834g or YALI0D17974g or YALI0F13981g or YALI0F29711g or YALI0A11605g or YALI0E27159g or YALI0C07722g or YALI0D24651g or YALI0A00528g or YALI0C10670g or YALI0F03795g or YALI0B08448g or YALI0D22000g or YALI0C00847g or YALI0B21142g or YALI0A17534g or YALI0D20064g or YALI0C17105g or YALI0E21241g or YALI0A18920g or YALI0A15576g or YALI0F13739g or YALI0F25597g or YALI0F08063g or YALI0F02959g or YALI0C04499g.
- H+ [extracellular space] + Pyruvate [extracellular space] <-> Pyruvate [cytosol] + H+ [cytosol]. pyruvate transport, encoded by YALI0C15488g or YALI0C21406g or YALI0D20108g or YALI0D24607g.
- H+ [extracellular space] + S-Adenosyl-L-methionine [extracellular space] -> H+ [cytosol] + S-Adenosyl-L-methionine [cytosol]. S-adenosyl-L-methionine transport, encoded by YALI0B16522g or YALI0B19492g or YALI0B19800g or YALI0C09889g or YALI0C17237g or YALI0E10219g or YALI0F19866g.
- H+ [extracellular space] + S-Methyl-L-methionine [extracellular space] -> H+ [cytosol] + S-Methyl-L-methionine [cytosol]. S-methylmethionine permease, encoded by YALI0B16522g or YALI0B19800g or YALI0C09889g.
- H+ [extracellular space] + Sodium [cytosol] <-> H+ [cytosol] + Sodium [extracellular space]. sodium proton antiporter, encoded by YALI0C00759g or YALI0E02156g.
- H+ [cytosol] + Spermidine [extracellular space] <-> H+ [extracellular space] + Spermidine [cytosol]. spermidine transport, encoded by YALI0A07447g or YALI0F03751g or YALI0C15807g or YALI0B04202g or YALI0E10219g or YALI0C00451g or YALI0C07678g or YALI0B09537g or YALI0D09295g or YALI0F01254g or YALI0E20713g or YALI0B19338g or YALI0B20064g or YALI0D15422g or YALI0B16522g or YALI0B19492g or YALI0F19866g or YALI0C09889g or YALI0B19800g or YALI0C17237g or YALI0C04477g or YALI0F07062g or YALI0E10483g or YALI0B17776g or YALI0D20834g or YALI0D17974g or YALI0F13981g or YALI0F29711g or YALI0A11605g or YALI0E27159g or YALI0C07722g or YALI0D24651g or YALI0A00528g or YALI0C10670g or YALI0F03795g or YALI0B08448g or YALI0D22000g or YALI0C00847g or YALI0B21142g or YALI0A17534g or YALI0D20064g or YALI0C17105g or YALI0E21241g or YALI0A18920g or YALI0A15576g or YALI0F13739g or YALI0F25597g or YALI0F08063g or YALI0F02959g or YALI0C04499g.
- H+ [cytosol] + Spermine [extracellular space] <-> H+ [extracellular space] + Spermine [cytosol]. spermine transport, encoded by YALI0A07447g or YALI0F03751g or YALI0C04477g or YALI0F07062g or YALI0E10483g or YALI0B17776g or YALI0D20834g or YALI0D17974g or YALI0F13981g or YALI0F29711g or YALI0A11605g or YALI0E27159g or YALI0C07722g or YALI0D24651g or YALI0A00528g or YALI0C10670g or YALI0F03795g or YALI0B08448g or YALI0D22000g or YALI0C00847g or YALI0B21142g or YALI0A17534g or YALI0D20064g or YALI0C17105g or YALI0E21241g or YALI0A18920g or YALI0A15576g or YALI0F13739g or YALI0F25597g or YALI0F08063g or YALI0F02959g or YALI0C04499g.
- Sulfate [extracellular space] -> Sulfate [cytosol]. sulfate uniport, encoded by YALI0B17930g or YALI0B17930g.
- Sulfite [cytosol] -> Sulfite [extracellular space]. sulfite transport, encoded by YALI0E24167g.
- Taurine [cytosol] <-> Taurine [extracellular space]. taurine transport, no gene assigned.
- H+ [extracellular space] + Thiamin [extracellular space] -> H+ [cytosol] + Thiamin [cytosol]. thiamine transport, encoded by YALI0D19756g.
- H+ [extracellular space] + Uracil [extracellular space] -> H+ [cytosol] + Uracil [cytosol]. uracil transport, encoded by YALI0D05621g.
- 2 H+ [extracellular space] + Urea [extracellular space] <-> 2 H+ [cytosol] + Urea [cytosol]. urea transport, encoded by YALI0B04202g or YALI0C15807g.
- H+ [extracellular space] + Uridine [extracellular space] -> H+ [cytosol] + Uridine [cytosol]. uridine transport, encoded by YALI0D05621g.
- H2O [extracellular space] <-> H2O [cytosol]. water diffusion, encoded by YALI0F01210g.
- 3-Carboxy-3-hydroxy-4-methylpentanoate [cytosol] <-> 3-Carboxy-3-hydroxy-4-methylpentanoate [extracellular space]. 2-isopropylmalate transport, no gene assigned.
- 4-Aminobenzoate [cytosol] <-> 4-Aminobenzoate [extracellular space]. 4-aminobenzoate transport, no gene assigned.
- 7,8-Diaminononanoate [extracellular space] <-> 7,8-Diaminononanoate [cytosol]. 7,8-diaminononanoate transport, no gene assigned.
- Acetaldehyde [extracellular space] <-> Acetaldehyde [cytosol]. acetaldehyde transport, no gene assigned.
- Citrate [extracellular space] <-> Citrate [cytosol]. citrate transport, no gene assigned.
- CO2 [cytosol] <-> CO2 [extracellular space]. CO2 transport, no gene assigned.
- D Arabinose [extracellular space] <-> D Arabinose [cytosol]. D-arabinose transport, no gene assigned.
- D-Glucosamine 6-phosphate [extracellular space] <-> D-Glucosamine 6-phosphate [cytosol]. D-glucosamine 6-phosphate uniport, no gene assigned.
- D-Sorbitol [extracellular space] <-> D-Sorbitol [cytosol]. D-sorbitol transport, no gene assigned.
- D-Xylose [extracellular space] <-> D-Xylose [cytosol]. D-xylose transport, no gene assigned.
- Deoxyadenosine [extracellular space] -> Deoxyadenosine [cytosol]. deoxyadenosine transport, no gene assigned.
- Deoxycytidine [extracellular space] -> Deoxycytidine [cytosol]. deoxycytidine transport, no gene assigned.
- Deoxyguanosine [extracellular space] -> Deoxyguanosine [cytosol]. deoxyguanosine transport, no gene assigned.
- Deoxyinosine [extracellular space] -> Deoxyinosine [cytosol]. deoxyinosine transport, no gene assigned.
- Deoxyuridine [extracellular space] -> Deoxyuridine [cytosol]. deoxyuridine transport, no gene assigned.
- DTTP [extracellular space] <-> DTTP [cytosol]. dTTP uniport, no gene assigned.
- Ethanol [cytosol] <-> Ethanol [extracellular space]. ethanol transport, no gene assigned.
- Tetradecanoate (n-C14:0) [extracellular space] <-> Tetradecanoate (n-C14:0) [cytosol]. myristate (n-C14:0) transport, no gene assigned.
- Formate [extracellular space] <-> Formate [cytosol]. formate transport, no gene assigned.
- Fumarate [extracellular space] <-> Fumarate [cytosol]. formate transport, no gene assigned.
- Glycolaldehyde [extracellular space] <-> Glycolaldehyde [cytosol]. glycoaldehyde transport, no gene assigned.
- Glyoxylate [cytosol] <-> Glyoxylate [extracellular space]. glyoxylate transport, no gene assigned.
- Guanosine [extracellular space] -> Guanosine [cytosol]. guanosine transport, no gene assigned.
- H+ [extracellular space] <-> H+ [cytosol]. H+ diffusion, no gene assigned.
- Hexadecanoate (n-C16:0) [extracellular space] <-> Hexadecanoate (n-C16:0) [cytosol]. hexadecanoate (n-C16:0) transport, no gene assigned.
- Hexadecenoate (n-C16:1) [extracellular space] <-> Hexadecenoate (n-C16:1) [cytosol]. hexadecenoate (n-C16:1) transport, no gene assigned.
- Hypoxanthine [extracellular space] <-> Hypoxanthine [cytosol]. hypoxanthine transport, no gene assigned.
- Inosine [extracellular space] -> Inosine [cytosol]. inosine transport, no gene assigned.
- Isoamyl alcohol [cytosol] <-> Isoamyl alcohol [extracellular space]. isoamyl alcohol transport, no gene assigned.
- L Arabinitol [extracellular space] <-> L Arabinitol [cytosol]. L-arabinitol transport, no gene assigned.
- L-Arabinose [extracellular space] <-> L-Arabinose [cytosol]. L-arabinoase transport, no gene assigned.
- L-Homoserine [extracellular space] <-> L-Homoserine [cytosol]. L-homoserine transport, no gene assigned.
- L-Malate [extracellular space] <-> L-Malate [cytosol]. L-malate transport, no gene assigned.
- 2-Oxoglutarate [cytosol] + L-Malate [extracellular space] <-> L-Malate [cytosol] + 2-Oxoglutarate [extracellular space]. alpha-ketoglutarate/malate transporter, no gene assigned.
- 2-Oxoglutarate [extracellular space] <-> 2-Oxoglutarate [cytosol]. 2-oxoglutarate transport, no gene assigned.
- L Sorbitol [extracellular space] <-> L Sorbitol [cytosol]. L-sorbitol transport, no gene assigned.
- L Sorbose [extracellular space] <-> L Sorbose [cytosol]. L-sorbose transport, no gene assigned.
- NMN [extracellular space] -> NMN [cytosol]. NMN transport, no gene assigned.
- O2 [extracellular space] <-> O2 [cytosol]. O2 transport, no gene assigned.
- Octadecanoate (n-C18:0) [extracellular space] <-> Octadecanoate (n-C18:0) [cytosol]. octadecanoate (n-C18:0) transport, no gene assigned.
- Oxaloacetate [cytosol] <-> Oxaloacetate [extracellular space]. oxaloacetate transport (EC 5.3.2.2), no gene assigned.
- Oxidized glutathione [extracellular space] -> Oxidized glutathione [cytosol]. oxidized glutathione uniport, no gene assigned.
- Adenosine 3',5'-bisphosphate [extracellular space] <-> Adenosine 3',5'-bisphosphate [cytosol]. PAP uniport, no gene assigned.
- Riboflavin [extracellular space] -> Riboflavin [cytosol]. riboflavin transport, no gene assigned.
- D-Ribose [extracellular space] -> D-Ribose [cytosol]. ribose transporter, no gene assigned.
- Succinate [extracellular space] <-> Succinate [cytosol]. succinate transport, no gene assigned.
- Thymidine [extracellular space] -> Thymidine [cytosol]. thymidine transport, no gene assigned.
- H+ [cytosol] + Trehalose [cytosol] <-> H+ [extracellular space] + Trehalose [extracellular space]. trehalose transporter, no gene assigned.
- Xanthine [extracellular space] <-> Xanthine [cytosol]. xanthine transport, no gene assigned.
- Xanthosine [extracellular space] -> Xanthosine [cytosol]. xanthosine transport, no gene assigned.
- Xylitol [extracellular space] <-> Xylitol [cytosol]. xylitol transport, no gene assigned.
- 14-demethyllanosterol [extracellular space] <-> 14-demethyllanosterol [cytosol]. 14-demethyllanosterol transport, no gene assigned.
- Ergosta 5 7 22 24 28 tetraen 3beta ol [extracellular space] <-> Ergosta 5 7 22 24 28 tetraen 3beta ol [cytosol]. ergosta-5,7,22,24(28)-tetraen-3beta-ol transport, no gene assigned.
- Octanoate (n-C8:0) [extracellular space] <-> Octanoate (n-C8:0) [cytosol]. octanoate (n-C8:0) transport, no gene assigned.
- Decanoate (n-C10:0) [extracellular space] <-> Decanoate (n-C10:0) [cytosol]. decanoate (n-C10:0) transport, no gene assigned.
- Dodecanoate (n-C12:0) [extracellular space] <-> Dodecanoate (n-C12:0) [cytosol]. laurate (n-C12:0) transport, no gene assigned.
- Butyrate (n-C4:0) [extracellular space] <-> Butyrate (n-C4:0) [cytosol]. butyrate (n-C4:0) transport, no gene assigned.
- Hexanoate (n-C6:0) [extracellular space] <-> Hexanoate (n-C6:0) [cytosol]. hexanoate (n-C6:0) transport, no gene assigned.
- Octadecenoate (n-C18:1) [extracellular space] <-> Octadecenoate (n-C18:1) [cytosol]. octadecenoate (n-C18:1) transport, no gene assigned.
- decane [extracellular space] <-> decane [cytosol]. decane transport e--c, encoded by YALI0B02544g or YALI0C20265g.
- hexadecane [extracellular space] <-> hexadecane [cytosol]. hexadecane transport e--c, encoded by YALI0B02544g or YALI0C20265g.
- Isocitrate [extracellular space] <-> Isocitrate [cytosol]. isocitrate transport, no gene assigned.
- Octadecadienoate n C182 [extracellular space] <-> Octadecadienoate n C182 [cytosol]. octadecenoate (n-C18:1) transport, no gene assigned.
- dodecane [extracellular space] <-> dodecane [cytosol]. dodecane transport e--c, encoded by YALI0B02544g or YALI0C20265g.
- erythritol [cytosol] <-> erythritol [extracellular space]. erythritol transport extracellular, no gene assigned.
- D-Mannitol [cytosol] <-> D-Mannitol [extracellular space]. mannitol transport extracellular, no gene assigned.
- H+ [extracellular space] + Glycerol [extracellular space] -> H+ [cytosol] + Glycerol [cytosol]. glycerol transport, encoded by YALI0A08998g or YALI0D01111g or YALI0C04730g or YALI0F25553g or YALI0B17138g or YALI0C16522g.
- Glycerol [cytosol] -> Glycerol [extracellular space]. glycerol transport via channel, encoded by YALI0F00462g.

Subsystem: Transport, extracellular